Path2Models BMID000000141228: Aminoacyl-tRNA biosynthesis
Organism: Staphylococcus aureus (strain MSSA476)
24 reactions and 24 genes.
The model assigns no subsystems; reactions are grouped by the KEGG pathway of their KEGG reaction, so a group may be only a fragment of its pathway. Arrows are two-way because the pipeline did not curate directions.

1. 10-Formyltetrahydrofolate:L-methionyl-tRNA N-formyltransferase, EC 2.1.2.9
   (6S)-5,6,7,8-tetrahydrofolate + N-formylmethionyl-tRNA(fMet) <=> 10-formyltetrahydrofolate(2-) + Met-tRNA(Met)  (intracellular)
   Genes: SAS1150
   KEGG R03940

2. L-Methionine:tRNAMet ligase (AMP-forming), EC 6.1.1.10
   H(+) + diphosphate(3-) + AMP + Met-tRNA(Met) <=> ATP + L-methionine zwitterion + tRNA(Met)  (intracellular)
   Genes: SAS0447
   KEGG R03659

3. L-Cysteine:tRNA(Cys) ligase (AMP-forming), EC 6.1.1.16
   H(+) + ATP + L-cysteine zwitterion + tRNA(Cys) <=> diphosphate(3-) + AMP + L-cysteinyl-tRNA(Cys)  (intracellular)
   Genes: SAS0487
   KEGG R03650

4. L-Isoleucine:tRNA(Ile) ligase (AMP-forming), EC 6.1.1.5
   H(+) + diphosphate(3-) + AMP + L-isoleucyl-tRNA(Ile) <=> L-isoleucine zwitterion + ATP + tRNA(Ile)  (intracellular)
   Genes: SAS1127
   KEGG R03656

5. L-Asparagine:tRNA(Asn) ligase (AMP-forming), EC 6.1.1.22
   H(+) + diphosphate(3-) + AMP + Asn-tRNA(Asn) <=> L-asparagine zwitterion + ATP + tRNA(Asn)  (intracellular)
   Genes: SAS1397
   KEGG R03648

6. L-Histidine:tRNA(His) ligase (AMP-forming), EC 6.1.1.21
   H(+) + diphosphate(3-) + AMP + L-histidyl-tRNA(His) <=> L-histidine zwitterion + ATP + tRNA(His)  (intracellular)
   Genes: SAS1567
   KEGG R03655

7. L-Phenylalanine:tRNA(Ala) ligase (AMP-forming), EC 6.1.1.20
   H(+) + diphosphate(3-) + AMP + L-phenylalanyl-tRNA(Phe) <=> ATP + tRNA(Phe) + L-phenylalanine  (intracellular)
   Genes: SAS1072 or SAS1073
   KEGG R03660

8. L-Arginine:tRNA(Arg) ligase (AMP-forming), EC 6.1.1.19
   2 H(+) + diphosphate(3-) + AMP + Arg-tRNA(Arg) <=> ATP + L-argininium(1+) + tRNA(Arg)  (intracellular)
   Genes: SAS0575
   KEGG R03646

9. glycine:tRNA(Gly) ligase (AMP-forming), EC 6.1.1.14
   H(+) + diphosphate(3-) + AMP + glycyl-tRNA(Gly) <=> glycine + ATP + tRNA(Gly)  (intracellular)
   Genes: SAS1503
   KEGG R03654

10. L-Aspartate:tRNA(Asp) ligase (AMP-forming), EC 6.1.1.12, 6.1.1.23
   ATP + L-aspartate(1-) + tRNA(Asp) <=> diphosphate(3-) + AMP + L-aspartyl-tRNA(Asn)  (intracellular)
   Genes: SAS1566
   KEGG R05577

11. Asp-tRNA(Asn):L-glutamine amido-ligase (ADP-forming), EC 6.3.5.6
   H2O + ATP + L-glutamine zwitterion + L-aspartyl-tRNA(Asn) <=> 2 H(+) + ADP + L-glutamate + Asn-tRNA(Asn) + phosphate  (intracellular)
   Genes: SAS1822 or SAS1823 or SAS1824
   KEGG R04212

12. Glu-tRNA(Gln):L-glutamine amido-ligase(ADP-forming), EC 6.3.5.7
   H2O + ATP + L-glutamine zwitterion + L-glutamyl-tRNA(Glu) <=> 2 H(+) + ADP + L-glutamate + Gln-tRNA(Gln) + phosphate  (intracellular)
   Genes: SAS1822 or SAS1823 or SAS1824
   KEGG R03905

13. L-Glutamate:tRNA(Gln) ligase (AMP-forming), EC 6.1.1.24
   H(+) + ATP + tRNA(Gln) + L-glutamate <=> diphosphate(3-) + AMP + L-glutamyl-tRNA(Glu)  (intracellular)
   Genes: SAS0485
   KEGG R03651

14. L-glutamate:tRNA(Glu) ligase (AMP-forming), EC 6.1.1.17, 6.1.1.24
   ATP + L-glutamate + tRNA(Glu) <=> diphosphate(3-) + AMP + L-glutamyl-tRNA(Glu)  (intracellular)
   Genes: SAS0485
   KEGG R05578

15. L-Serine:tRNA(Ser) ligase (AMP-forming), EC 6.1.1.11
   H(+) + diphosphate(3-) + AMP + L-seryl-tRNA(Ser) <=> ATP + L-serine + tRNA(Ser)  (intracellular)
   Genes: SAS0009
   KEGG R03662

16. L-serine:tRNASec ligase (AMP-forming), EC 6.1.1.11
   H(+) + ATP + L-serine + tRNA(Sec) <=> diphosphate(3-) + AMP + L-seryl-tRNA(Sec)  (intracellular)
   Genes: SAS0009
   KEGG R08218

17. L-Valine:tRNAVal ligase (AMP-forming), EC 6.1.1.9
   H(+) + diphosphate(3-) + AMP + L-valyl-tRNA(Val) <=> L-valine zwitterion + ATP + tRNA(Val)  (intracellular)
   Genes: SAS1592
   KEGG R03665

18. L-Alanine:tRNA(Ala) ligase (AMP-forming), EC 6.1.1.7
   H(+) + diphosphate(3-) + AMP + Ala-tRNA(Ala) <=> ATP + L-alanine zwitterion + tRNA(Ala)  (intracellular)
   Genes: SAS1554
   KEGG R03038

19. L-Lysine:tRNALys ligase (AMP-forming), EC 6.1.1.6
   H(+) + ATP + L-lysinium(1+) + MNXM95609 <=> diphosphate(3-) + AMP + L-lysyl-tRNA(Lys)  (intracellular)
   Genes: SAS0474
   KEGG R03658

20. L-Leucine:tRNA(Leu) ligase (AMP-forming), EC 6.1.1.4
   H(+) + diphosphate(3-) + AMP + Leu-tRNA(Leu) <=> L-leucine zwitterion + ATP + tRNA(Leu)  (intracellular)
   Genes: SAS1684
   KEGG R03657

21. L-Threonine:tRNA(Thr) ligase (AMP-forming), EC 6.1.1.3
   H(+) + diphosphate(3-) + AMP + L-threonyl-tRNA(Thr) <=> L-threonine zwitterion + ATP + tRNA(Thr)  (intracellular)
   Genes: SAS1611
   KEGG R03663

22. L-Tryptophan -tRNA(Trp) ligase (AMP-forming), EC 6.1.1.2
   H(+) + diphosphate(3-) + AMP + L-tryptophyl-tRNA(Trp) <=> ATP + tRNA(Trp) + L-tryptophan zwitterion  (intracellular)
   Genes: SAS0866
   KEGG R03664

23. L-Tyrosine:tRNA(Tyr) ligase (AMP-forming), EC 6.1.1.1
   H(+) + diphosphate(3-) + AMP + L-tyrosyl-tRNA(Tyr) <=> ATP + L-tyrosine zwitterion + tRNA(Tyr)  (intracellular)
   Genes: SAS1655
   KEGG R02918

24. L-proline:tRNA(Pro) ligase (AMP-forming), EC 6.1.1.15
   H(+) + diphosphate(3-) + AMP + L-prolyl-tRNA(Pro) <=> L-proline + ATP + tRNA(Pro)  (intracellular)
   Genes: SAS1197
   KEGG R03661

Genes: SAS1150, SAS1127, SAS1397, SAS1567, SAS1072, SAS1073, SAS0575, SAS0487, SAS1503, SAS1566, SAS0009, SAS0447, SAS1592, SAS1554, SAS0474, SAS1684, SAS1611, SAS0866, SAS1655, SAS1197, SAS1822, SAS1823, SAS1824, SAS0485